# Cardiolipin Biosynthesis CL(i-14:0/i-16:0/a-17:0/a-21:0) (SMP0063013, PW063972)

Organism: Homo sapiens
Category: Disease

## Reactions and transport
1. NADH + Dihydroxyacetone phosphate + Hydrogen Ion => NAD + Glycerol 3-phosphate; catalyst: Glycerol-3-phosphate dehydrogenase [NAD(+)], cytoplasmic (GPD1)
2. Isotetradecanoyl-CoA + Glycerol 3-phosphate => Coenzyme A + LPA(i-14:0/0:0); catalyst: Glycerol-3-phosphate acyltransferase 1, mitochondrial (GPAM)
3. LPA(i-14:0/0:0) + Isohexadecanoyl-CoA => Coenzyme A + PA(i-14:0/i-16:0); catalyst: 1-acyl-sn-glycerol-3-phosphate acyltransferase epsilon (AGPAT5)
4. Cytidine triphosphate + PA(i-14:0/i-16:0) => CDP-DG(i-14:0/i-16:0) + Pyrophosphate; catalyst: Phosphatidate cytidylyltransferase 2 (CDS2); EC 2.7.7.41
5. CDP-DG(i-14:0/i-16:0) + Glycerol 3-phosphate => Cytidine monophosphate + PGP(i-14:0/i-16:0); catalyst: CDP-diacylglycerol--glycerol-3-phosphate 3-phosphatidyltransferase, mitochondrial (PGS1); EC 2.7.8.5
6. Water + PGP(i-14:0/i-16:0) => PG(i-14:0/i-16:0) + Phosphate; catalyst: Phosphatidylglycerophosphatase and protein-tyrosine phosphatase 1 (PTPMT1)
7. PG(i-14:0/i-16:0) + CDP-DG(a-17:0/a-21:0) => Cytidine monophosphate + CL(i-14:0/i-16:0/a-17:0/a-21:0); catalyst: Cardiolipin synthase (CRLS1)

## Linked pathways
Glycolysis via Dihydroxyacetone phosphate

## Proteins
Phosphatidate cytidylyltransferase 2 (CDS2, O95674); Cardiolipin synthase (CRLS1, Q9UJA2); CDP-diacylglycerol--glycerol-3-phosphate 3-phosphatidyltransferase, mitochondrial (PGS1, Q32NB8); Glycerol-3-phosphate acyltransferase 1, mitochondrial (GPAM, Q9HCL2); Glycerol-3-phosphate dehydrogenase [NAD(+)], cytoplasmic (GPD1, P21695); Phosphatidylglycerophosphatase and protein-tyrosine phosphatase 1 (PTPMT1, Q8WUK0); 1-acyl-sn-glycerol-3-phosphate acyltransferase epsilon (AGPAT5, Q9NUQ2)

## Metabolites
CDP-DG(a-17:0/a-21:0); CDP-DG(i-14:0/i-16:0); CL(i-14:0/i-16:0/a-17:0/a-21:0); Coenzyme A; Cytidine monophosphate; Cytidine triphosphate; Dihydroxyacetone phosphate; Glycerol 3-phosphate; Hydrogen Ion; Isohexadecanoyl-CoA; Isotetradecanoyl-CoA; LPA(i-14:0/0:0); NAD; NADH; PA(i-14:0/i-16:0); PG(i-14:0/i-16:0); PGP(i-14:0/i-16:0); Phosphate; Pyrophosphate; Water

## Summary
Cardiolipin (CL) is an important component of the inner mitochondrial membrane where it constitutes about 20% of the total lipid composition. It is essential for the optimal function of numerous enzymes that are involved in mitochondrial energy metabolism. (Wikipedia) Cardiolipin biosynthesis occurs mainly in the mitochondria, but there also exists an alternative synthesis route for CDP-diacylglycerol that takes place in the endoplasmic reticulum. This second route may supplement this pathway. All membrane-localized enzymes are coloured dark green in the image. First, dihydroxyacetone phosphate (or glycerone phosphate) from glycolysis is used by the cytosolic enzyme glycerol-3-phosphate dehydrogenase [NAD(+)] to synthesize sn-glycerol 3-phosphate. Second, the mitochondrial outer membrane enzyme glycerol-3-phosphate acyltransferase esterifies an acyl-group to the sn-1 position of sn-glycerol 3-phosphate to form 1-acyl-sn-glycerol 3-phosphate (lysophosphatidic acid or LPA). Third, the enzyme 1-acyl-sn-glycerol-3-phosphate acyltransferase converts LPA into phosphatidic acid (PA or 1,2-diacyl-sn-glycerol 3-phosphate) by esterifying an acyl-group to the sn-2 position of the glycerol backbone. PA is then transferred to the inner mitochondrial membrane to continue cardiolipin synthesis. Fourth, magnesium-dependent phosphatidate cytidylyltransferase catalyzes the conversion of PA into CDP-diacylglycerol. Fifth, CDP-diacylglycerol--glycerol-3-phosphate 3-phosphatidyltransferase synthesizes phosphatidylglycerophosphate (PGP). Sixth, phosphatidylglycerophosphatase and protein-tyrosine phosphatase dephosphorylates PGP to form phosphatidylglycerol (PG). Last, cardiolipin synthase catalyzes the synthesis of cardiolipin by transferring a phosphatidyl group from a second CDP-diacylglycerol to PG. It requires a divalent metal cation cofactor. Newly synthesized cardiolipins undergo remodeling, a process carried out by the enzyme tafazzin. A mutated tafazzin gene disrupts this post-synthetic remodeling and causes Barth syndrome (BTHS), an X-linked human disease (PMID: 16973164). BTHS patients seem to lack acyl specificity and consequently, many potential cardiolipin species can exist (PMID: 16226238).

## References
PMID 16678169, PMID 21173190, PMID 22409430, PMID 18238778, PMID 16460752, PMID 24549054, PMID 7772607, PMID 14702039, PMID 17974005